One subsystem of 1034346.9 (emmamglass/ProbioticsAndWomensHealth), a genome-scale metabolic model of Dielma fastidiosa: 18 reactions and 43 genes.
The model file names no subsystems; reactions are grouped by the subsystem or pathway that their identifiers have in BiGG, VMH, KEGG or MetaCyc, so a group may be only a fragment of its pathway.
The model names genes by KEGG entries, such as str:Sterm_0677. These are probably homologs, not this organism's own genes.

1. 2-Dehydro-3-Deoxy-D-Gluconate-6-Phosphate D-Glyceraldehyde-3-Phosphate-Lyase, EC 4.1.2.-, 4.1.2.14
   2-Keto-3-deoxy-6-phosphogluconate ⇌ Pyruvate + Glyceraldehyde3-phosphate  (cytosol)
   Genes: str:Sterm_0677 or aun:AWM73_01025 or erd:G7062_10110 or cale:FDN13_03565

2. Transketolase, EC 2.2.1.1
   D-Xylulose5-phosphate + alpha-D-Ribose 5-phosphate ⇌ Sedoheptulose7-phosphate + Glyceraldehyde3-phosphate  (cytosol)
   Genes: lbw:C3V36_02760 or apv:Apar_0129 or tep:TepRe1_1669 or euc:EC1_08680 or ciu:G4D55_06585 or ccb:Clocel_1268 or ciu:G4D55_06580 or lbw:C3V36_02755 or cthd:CDO33_18165

3. D-Fructose 6-phosphate:D-glyceraldehyde-3-phosphate glycolaldehyde transferase, EC 2.2.1.1
   D-Xylulose5-phosphate + D-Erythrose4-phosphate ⇌ 6-O-phosphonato-beta-D-fructofuranose + Glyceraldehyde3-phosphate  (cytosol)
   Genes: lbw:C3V36_02760 or apv:Apar_0129 or tep:TepRe1_1669 or euc:EC1_08680 or ciu:G4D55_06585 or ccb:Clocel_1268 or ciu:G4D55_06580 or lbw:C3V36_02755 or cthd:CDO33_18165

4. 2-Deoxy-D-Ribose-5-Phosphate Acetaldehyde-Lyase (D-Glyceraldehyde-3-Phosphate-Forming), EC 4.1.2.4
   deoxyribose-5-phosphate ⇌ Acetaldehyde + Glyceraldehyde3-phosphate  (cytosol)
   Genes: ciu:G4D55_16810

5. Transaldolase, EC 2.2.1.2
   Glyceraldehyde3-phosphate + Sedoheptulose7-phosphate ⇌ D-fructose-6-phosphate + D-Erythrose4-phosphate  (cytosol)
   Genes: psub:Pelsub_P2354

6. D-Arabino-Hex-3-Ulose-6-Phosphate Isomerase, EC 5.3.1.27
   D-arabino-6-Phospho-hex-3-ulose ⇌ 6-O-phosphonato-beta-D-fructofuranose  (cytosol)
   Genes: ptl:AOT13_07075

7. Phosphoglucomutase, EC 5.4.2.2, 5.4.2.7
   Ribose 1-phosphate ⇌ alpha-D-Ribose 5-phosphate  (cytosol)
   Genes: scou:SCORR_v1c07590 or erb:A4V01_20985 or csh:Closa_2019 or cbv:U729_273

8. 6-phosphoglucose dehydrogenase, EC 1.1.1.49
   NADP + beta-D-Glucose 6-phosphate ⇌ NADPH + H+ + 6-phospho-D-glucono-1-5-lactone  (cytosol)
   Genes: absi:A9CBEGH2_14990

9. 6-Phosphogluconolactonase, EC 3.1.1.31
   6-phospho-D-glucono-1-5-lactone + H2O ⇌ 6-Phospho-D-gluconate + H+  (cytosol)
   Genes: acl:ACL_0240

10. Phosphogluconate Dehydrogenase (Decarboxylating), EC 1.1.1.351, 1.1.1.44
   NADP + 6-Phospho-D-gluconate ⇌ NADPH + CO2 + D-Ribulose5-phosphate  (cytosol)
   Genes: mkr:MKOR_00050 or bmd:BMD_5197 or snu:SPNA45_01674

11. Erythrose-4-Phosphate Epimerase, EC 5.1.3.1
   D-Ribulose5-phosphate ⇌ D-Xylulose5-phosphate  (cytosol)
   Genes: ciu:G4D55_19145 or ciu:G4D55_07715

12. 5-phosphoribose isomerase, EC 5.3.1.6
   ribose-5-phosphate ⇌ D-Ribulose5-phosphate  (cytosol)
   Genes: ciu:G4D55_14520 or sde:Sde_0612 or xcc:XCC0153 or ciu:G4D55_01120

13. 2-Deoxy-D-ribose 1-phosphate 1,5-phosphomutase, EC 5.4.2.7
   deoxyribose-1-phosphate ⇌ deoxyribose-5-phosphate  (cytosol)
   Genes: csh:Closa_2019 or cbv:U729_273

14. Deoxyribokinase, EC 2.7.1.15
   ADP + H+ + deoxyribose-5-phosphate ⇌ Thyminose + ATP  (cytosol)
   Genes: eclo:ENC_28190 or pvl:AOB99_08105 or gfe:Gferi_08775 or lcr:LCRIS_00595 or cpo:COPRO5265_1469 or mbj:KQ51_01759 or prag:EKN56_09695

15. Ribokinase, EC 2.7.1.15
   ATP + D-Ribose ⇌ ADP + H+ + ribose-5-phosphate  (cytosol)
   Genes: eclo:ENC_28190 or pvl:AOB99_08105 or gfe:Gferi_08775 or lcr:LCRIS_00595 or cpo:COPRO5265_1469 or mbj:KQ51_01759 or prag:EKN56_09695

16. 5-phosphoribose pyrophosphorylase, EC 2.7.6.1
   ATP + ribose-5-phosphate ⇌ AMP + H+ + PRPP  (cytosol)
   Genes: erb:A4V01_02385

17. glyceraldehyde ferredoxin oxidoreductase, EC 1.2.7.5
   H2O + D-Glyceraldehyde + Oxidizedferredoxin ⇌ 3 H+ + Glycerate + Reducedferredoxin  (cytosol)
   Genes: ddh:Desde_1196

18. ATP:(R)-glycerate 2-phosphotransferase, EC 2.7.1.-, 2.7.1.165, 2.7.1.31
   ATP + Glycerate ⇌ ADP + H+ + 2-Phospho-D-glycerate  (cytosol)
   Genes: tep:TepRe1_2141 or absi:A9CBEGH2_01450 or caer:CSV91_07250

Subsystem: Pentose phosphate pathway